A KEGG organism pathway
Organism: Streptomyces sp. PAMC 26508 (Prokaryotes > Bacteria > Actinomycetota > Streptomyces)
Projected from a reference pathway through KEGG orthologs, so not all of it need apply to this organism.

Reactions:
* cis-4-Hydroxy-D-proline => 1-Pyrroline-4-hydroxy-2-carboxylate. cis-4-Hydroxy-D-proline + Oxygen <=> 1-Pyrroline-4-hydroxy-2-carboxylate + Hydrogen peroxide (R04221, EC 1.4.3.3). Catalysed by D-amino-acid oxidase: F750_6201.
* D-Arginine => D-Ornithine. D-Arginine + H2O <=> D-Ornithine + Urea (R02458, EC 3.5.3.10). Catalysed by guanidinobutyrase / D-arginase: F750_2577.
* D-Ornithine => 5-Amino-2-oxopentanoic acid. D-Ornithine + H2O + Oxygen <=> 5-Amino-2-oxopentanoic acid + Ammonia + Hydrogen peroxide (R02457, EC 1.4.3.3). Catalysed by D-amino-acid oxidase: F750_6201.
* D-Arginine => 5-Guanidino-2-oxopentanoate. D-Arginine + H2O + Oxygen <=> 5-Guanidino-2-oxopentanoate + Ammonia + Hydrogen peroxide (R02923, EC 1.4.3.3). Catalysed by D-amino-acid oxidase: F750_6201.
* L-Alanine <=> D-Alanine (R00401, EC 5.1.1.1). Catalysed by alanine racemase: F750_4308.
* D-Alanine => D-Alanyl-D-alanine. ATP + 2 D-Alanine <=> ADP + Orthophosphate + D-Alanyl-D-alanine (R01150, EC 6.3.2.4). Catalysed by D-alanine-D-alanine ligase: F750_5104.
* D-Glutamine => D-Glutamate. D-Glutamine + H2O <=> D-Glutamate + Ammonia (R01579, EC 3.5.1.2). Catalysed by glutaminase: F750_0569; phosphoribosylformylglycinamidine synthase subunit PurQ / glutaminase: F750_3762.
* D-Glutamate => UDP-N-acetylmuramoyl-L-alanyl-D-glutamate. ATP + UDP-N-acetylmuramoyl-L-alanine + D-Glutamate <=> ADP + Orthophosphate + UDP-N-acetylmuramoyl-L-alanyl-D-glutamate (R02783, EC 6.3.2.9). Catalysed by UDP-N-acetylmuramoylalanine--D-glutamate ligase: F750_1947.
* N-Acetyl-D-glutamate <=> N-Acetyl-L-glutamate (R13097, EC 5.1.1.25). Catalysed by L-Ala-D/L-Glu epimerase / N-acetyl-D-glutamate racemase: F750_6521.
* L-Glutamate <=> D-Glutamate (R00260, EC 5.1.1.3). Catalysed by glutamate racemase: F750_0798.
* D-Proline => 1-Pyrroline-2-carboxylate. D-Proline + Oxygen <=> 1-Pyrroline-2-carboxylate + Hydrogen peroxide (R02894, EC 1.4.3.3). Catalysed by D-amino-acid oxidase: F750_6201.
* LL-2,6-Diaminoheptanedioate <=> meso-2,6-Diaminoheptanedioate (R02735, EC 5.1.1.7). Catalysed by diaminopimelate epimerase: F750_5300.
* meso-2,6-Diaminoheptanedioate => L-Lysine. meso-2,6-Diaminoheptanedioate <=> L-Lysine + CO2 (R00451, EC 4.1.1.20). Catalysed by diaminopimelate decarboxylase: F750_0251, F750_4851, F750_5861, F750_6508, F750_6887.

The pathway described above: D-Amino acid metabolism - Streptomyces sp. PAMC 26508
KEGG pathway strp00470
Class: Metabolism > Metabolism of other amino acids
